Reactions with no subsystem in an organism or community that the file does not name
Subsystem of GCF_000010185_Fm (hariszaf/metabolic_toy_model), a genome-scale metabolic model of an organism or community that the file does not name. It holds 153 reactions and 3 genes.

- Flavodoxin (oxidized) - obsolete + H+ + Nicotinamide adenine dinucleotide phosphate - reduced -> Flavodoxin (reduced) - obsolete + Nicotinamide adenine dinucleotide phosphate in the cytosol. Flavodoxin reductase (NADPH) (EC 1.19.1.1), no gene assigned.
- ATP + L-Glutamate + Ammonia -> ADP + L-Glutamine + Phosphate in the cytosol. Glutamine synthetase, encoded by NC_010376_1_999.
- 0.000223 10-Formyltetrahydrofolate + 0.513689 L-Alanine + 0.000223 S-Adenosyl-L-methionine + 0.295792 L-Arginine + 0.241055 L-Asparagine + 0.241055 L-Aspartate + 54.1248 ATP + 0.005205 Calcium + 0.005205 Chloride + 0.000576 Coenzyme A + 0.0001 Co2+ + 0.133508 CTP + 0.000709 Copper + 0.09158 L-Cysteine + 0.026166 DATP + 0.027017 DCTP + 0.027017 DGTP + 0.026166 DTTP + 0.000223 Flavin adenine dinucleotide oxidized + 0.006715 Fe2+ + 0.007808 Iron (Fe3+) + 0.26316 L-Glutamine + 0.26316 L-Glutamate + 0.612638 Glycine + 0.215096 GTP + 48.6015 H2O + 0.094738 L-Histidine + 0.290529 L-Isoleucine + 0.195193 Potassium + 0.450531 L-Leucine + 0.343161 L-Lysine + 0.153686 L-Methionine + 0.008675 Magnesium + 0.000223 5,10-Methylenetetrahydrofolate + 0.000691 Manganese + 0.0001 Menaquinol 8 + 0.001831 Nicotinamide adenine dinucleotide + 0.000447 Nicotinamide adenine dinucleotide phosphate + 0.185265 L-Phenylalanine + 0.221055 L-Proline + 0.000223 Pyridoxal 5'-phosphate + 0.000223 Riboflavin C17H20N4O6 + 0.215792 L-Serine + 0.004338 Sulfate + 0.000223 5,6,7,8-Tetrahydrofolate + 0.000223 Thiamine diphosphate + 0.253687 L-Threonine + 0.056843 L-Tryptophan + 0.137896 L-Tyrosine + 0.1 Undecaprenyl-diphospho-N-acetylmuramoyl-(N-acetylglucosamine)-L-ala-D-glu-meso-2,6-diaminopimeloyl-D-ala-D-ala + 0.144104 UTP + 0.423162 L-Valine + 0.000341 Zinc -> 53.95 ADP + 53.95 H+ + 53.9457 Phosphate + 0.773903 Diphosphate in the cytosol. Biomass reaction, no gene assigned.
- H2O + 4 Porphobilinogen -> 4 H+ + Hydroxymethylbilane + 4 Ammonia in the cytosol. Hydroxymethylbilane synthase, no gene assigned.
- 5-Formyltetrahydrofolate + H+ <-> H2O + 5,10-Methenyltetrahydrofolate in the cytosol. MTAM_1, no gene assigned.
- Hydrogen peroxide + H+ + Nicotinamide adenine dinucleotide - reduced -> 2 H2O + Nicotinamide adenine dinucleotide in the cytosol. NADH peroxidase (EC 1.11.1.1), encoded by NC_010376_1_517 or NC_010376_1_655.
- H+ + Nicotinamide adenine dinucleotide - reduced + O2 -> Hydrogen peroxide + Nicotinamide adenine dinucleotide in the cytosol. NADH oxidase (EC 1.6.3.1, 1.6.3.3), encoded by NC_010376_1_517.
- 1,5-Diaminopentane <-> in the extracellular space. 1,5-Diaminopentane exchange, no gene assigned.
- Meso-2,6-Diaminoheptanedioate <-> in the extracellular space. Meso-2,6-Diaminoheptanedioate exchange, no gene assigned.
- 2-Dehydro-3-deoxy-D-gluconate <-> in the extracellular space. 2-Dehydro-3-deoxy-D-gluconate exchange, no gene assigned.
- N 2 methyl 3 5 dinitrophenyl 4 methyl 3 5 dinitroaniline <-> in the extracellular space. N  2 methyl 3 5 dinitrophenyl  4 methyl 3 5 dinitroaniline exchange, no gene assigned.
- 2 methyl butanoic acid <-> in the extracellular space. 2 methyl butanoic acid exchange, no gene assigned.
- 2 methylpropanoic acid <-> in the extracellular space. 2 methylpropanoic acid exchange, no gene assigned.
- 2-Phosphoglycolate <-> in the extracellular space. 2 Phosphoglycolate exchange, no gene assigned.
- N N bis 3 5 dinitrotolyl amine <-> in the extracellular space. N N bis 3 5 dinitrotolyl  amine exchange, no gene assigned.
- 3 methylbutanoic acid <-> in the extracellular space. 3 methylbutanoic acid exchange, no gene assigned.
- 4-Aminobutanoate <-> in the extracellular space. 4-Aminobutanoate exchange, no gene assigned.
- 4-Aminobutanal <-> in the extracellular space. Exchange of 4-ammoniobutanal, no gene assigned.
- 4-Amino-5-hydroxymethyl-2-methylpyrimidine <-> in the extracellular space. 4-Amino-5-hydroxymethyl-2-methylpyrimidin e exchange, no gene assigned.
- 4-Hydroxy-benzyl alcohol <-> in the extracellular space. 4-Hydroxy-benzyl alcohol exchange, no gene assigned.
- 5-Dehydro-D-gluconate <-> in the extracellular space. 5-Dehydro-D-gluconate exchange, no gene assigned.
- 5'-deoxyribose <-> in the extracellular space. EX_5drib_e, no gene assigned.
- 5-Methylthio-5-deoxy-D-ribulose 1-phosphate <-> in the extracellular space. EX_5mdru1p_e, no gene assigned.
- 4-aminobenzoate-glutamate <-> in the extracellular space. EX_abg4_e, no gene assigned.
- Acetaldehyde <-> in the extracellular space. Acetaldehyde exchange, no gene assigned.
- N-Acetyl-D-glucosamine <-> in the extracellular space. N-Acetyl-D-glucosamine exchange, no gene assigned.
- N-Acetyl-D-mannosamine <-> in the extracellular space. N-Acetyl-D-mannosamine exchange, no gene assigned.
- R Acetoin <-> in the extracellular space. EX actn R LPAREN e RPAREN, no gene assigned.
- Adenine <-> in the extracellular space. Adenine exchange, no gene assigned.
- 2-Oxoglutarate <-> in the extracellular space. 2-Oxoglutarate exchange, no gene assigned.
- Beta-Alanine <-> in the extracellular space. Beta-Alanine exchange, no gene assigned.
- Ala L asp L <-> in the extracellular space. Ala L asp L exchange, no gene assigned.
- Ala L glu L <-> in the extracellular space. Ala L glu L exchange, no gene assigned.
- L-Alanine <-> in the extracellular space. L-Alanine exchange, no gene assigned.
- N-Acetyl-D-glucosamine(anhydrous)N-Acetylmuramic acid <-> in the extracellular space. N-Acetyl-D-glucosamine(anhydrous)N-Acetylmuramic acid exchange, no gene assigned.
- Arbutin 6-phosphate <-> in the extracellular space. 4-Hydroxy-benzyl alcohol exchange, no gene assigned.
- Arbutin <-> in the extracellular space. Arbutin exchange, no gene assigned.
- L-Arginine <-> in the extracellular space. L-Arginine exchange, no gene assigned.
- L-Ascorbate <-> in the extracellular space. L-Ascorbate exchange, no gene assigned.
- L-Asparagine <-> in the extracellular space. L-Asparagine exchange, no gene assigned.
- L-Aspartate <-> in the extracellular space. L-Aspartate exchange, no gene assigned.
- Biotin <-> in the extracellular space. Biotin exchange, no gene assigned.
- Benzoate <-> in the extracellular space. Benzoate exchange, no gene assigned.
- Calcium <-> in the extracellular space. Calcium exchange (EC 3.6.3.8), no gene assigned.
- Catechol <-> in the extracellular space. EX catechol LPAREN e RPAREN, no gene assigned.
- Cys Gly <-> in the extracellular space. Cys-Gly exchange, no gene assigned.
- Choline <-> in the extracellular space. Choline exchange, no gene assigned.
- Chorismate <-> in the extracellular space. Chorismate exchange, no gene assigned.
- N,N'-diacetylchitobiose <-> in the extracellular space. Chitobiose exchange, no gene assigned.
- Citrate <-> in the extracellular space. Citrate exchange, no gene assigned.
- Chloride <-> in the extracellular space. Chloride exchange, no gene assigned.
- CO2 <-> in the extracellular space. CO2 exchange, no gene assigned.
- Co2+ <-> in the extracellular space. Co2+ exchange, no gene assigned.
- Copper <-> in the extracellular space. Cu2+ exchange, no gene assigned.
- L-Cysteine <-> in the extracellular space. L-Cysteine exchange, no gene assigned.
- Deoxycytidine <-> in the extracellular space. Deoxycytidine exchange, no gene assigned.
- 4,5-dihydroxy-2,3-pentanedione <-> in the extracellular space. EX_dhptd_e, no gene assigned.
- Deoxyribose <-> in the extracellular space. Deoxy D Ribose exchange, no gene assigned.
- Fe2+ <-> in the extracellular space. Fe2+ exchange, no gene assigned.
- Iron (Fe3+) <-> in the extracellular space. Fe3+ exchange, no gene assigned.
- Ferrypyoverdine P putida KT2440 specific <-> in the extracellular space. Ferrypyoverdine  P putida KT2440 specific  exchange, no gene assigned.
- Folate <-> in the extracellular space. EX fol LPAREN e RPAREN, no gene assigned.
- D-Fructose <-> in the extracellular space. D-Fructose exchange, no gene assigned.
- Fumarate <-> in the extracellular space. Fumarate exchange, no gene assigned.
- D-Galactose <-> in the extracellular space. D-Galactose exchange, no gene assigned.
- Galactitol <-> in the extracellular space. Galactitol exchange, no gene assigned.
- D-Glucosamine <-> in the extracellular space. D-Glucosamine exchange, no gene assigned.
- D-Glucose <-> in the extracellular space. D-Glucose exchange, no gene assigned.
- D-Gluconate <-> in the extracellular space. D-Gluconate exchange, no gene assigned.
- L-Glutamine <-> in the extracellular space. L-Glutamine exchange, no gene assigned.
- L-Glutamate <-> in the extracellular space. L-Glutamate exchange, no gene assigned.
- Gly asn L <-> in the extracellular space. Gly asn L exchange, no gene assigned.
- Gly asp L <-> in the extracellular space. Gly asp L exchange, no gene assigned.
- Glycine <-> in the extracellular space. Glycine exchange, no gene assigned.
- Gly glu L <-> in the extracellular space. Gly glu L exchange, no gene assigned.
- Gly pro L C7H12N2O3 <-> in the extracellular space. Gly pro L exchange, no gene assigned.
- Glycine betaine <-> in the extracellular space. Glycine betaine exchange, no gene assigned.
- Glycerol 3-phosphate <-> in the extracellular space. Glycerol 3-phosphate exchange, no gene assigned.
- Glycerol <-> in the extracellular space. Glycerol exchange, no gene assigned.
- Glycolate <-> in the extracellular space. Glycolate exchange, no gene assigned.
- Reduced glutathione <-> in the extracellular space. Reduced glutathione exchange, no gene assigned.
- Guanine <-> in the extracellular space. Guanine exchange, no gene assigned.
- H2O <-> in the extracellular space. H2O exchange, no gene assigned.
- Hydrogen sulfide <-> in the extracellular space. Hydrogen sulfide exchange, no gene assigned.
- H+ <-> in the extracellular space. H+ exchange, no gene assigned.
- Hydroxylamine <-> in the extracellular space. EX_ham_e, no gene assigned.
- L-Histidine <-> in the extracellular space. L-Histidine exchange, no gene assigned.
- L-Isoleucine <-> in the extracellular space. L-Isoleucine exchange, no gene assigned.
- Potassium <-> in the extracellular space. K+ exchange, no gene assigned.
- L-Lactate <-> in the extracellular space. L-Lactate exchange, no gene assigned.
- L-Leucine <-> in the extracellular space. L-Leucine exchange, no gene assigned.
- Lipoate <-> in the extracellular space. Lipoate exchange, no gene assigned.
- L-Lysine <-> in the extracellular space. L-Lysine exchange, no gene assigned.
- L-Malate <-> in the extracellular space. L-Malate exchange, no gene assigned.
- Maltose <-> in the extracellular space. Maltose exchange, no gene assigned.
- Maltotriose <-> in the extracellular space. Maltotriose exchange, no gene assigned.
- D-Mannose <-> in the extracellular space. D-Mannose exchange, no gene assigned.
- Met L ala L C8H16N2O3S <-> in the extracellular space. Met L ala L exchange, no gene assigned.
- D-Methionine <-> in the extracellular space. D-Methionine exchange, no gene assigned.
- L-Methionine <-> in the extracellular space. L-Methionine exchange, no gene assigned.
- L methionine R oxide <-> in the extracellular space. L methionine R oxide exchange, no gene assigned.
- L Methionine S oxide <-> in the extracellular space. L Methionine S oxide exchange, no gene assigned.
- L-methionine-R-sulfoxide <-> in the extracellular space. L-methionine-R-sulfoxide exchange, no gene assigned.
- L-Methionine Sulfoxide <-> in the extracellular space. L-Methionine S-oxide exchange, no gene assigned.
- Magnesium <-> in the extracellular space. Mg exchange, no gene assigned.
- Manganese <-> in the extracellular space. Mn2+ exchange, no gene assigned.
- D-Mannitol <-> in the extracellular space. D-Mannitol exchange, no gene assigned.
- Molybdate <-> in the extracellular space. Molybdate exchange, no gene assigned.
- Nitrous oxide <-> in the extracellular space. Nitrous oxide exchange, no gene assigned.
- Ammonium <-> in the extracellular space. Ammonia exchange, no gene assigned.
- Nitrite <-> in the extracellular space. Nitrite exchange, no gene assigned.
- Nitric oxide <-> in the extracellular space. Nitric oxide exchange, no gene assigned.
- O2 <-> in the extracellular space. O2 exchange, no gene assigned.
- Phenylacetaldehyde <-> in the extracellular space. Phenylacetaldehyde exchange, no gene assigned.
- Phenethylamine <-> in the extracellular space. Phenethylamine exchange, no gene assigned.
- L-Phenylalanine <-> in the extracellular space. L-Phenylalanine exchange, no gene assigned.
- Protoheme <-> in the extracellular space. Protoheme exchange, no gene assigned.
- Phosphate <-> in the extracellular space. Phosphate exchange, no gene assigned.
- (R)-Pantothenate <-> in the extracellular space. (R)-Pantothenate exchange, no gene assigned.
- Propanal <-> in the extracellular space. Propanal exchange, no gene assigned.
- Propanoyl phosphate <-> in the extracellular space. Propanoyl phosphate exchange, no gene assigned.
- Diphosphate <-> in the extracellular space. Diphosphate exchange, no gene assigned.
- L-Proline <-> in the extracellular space. L-Proline exchange, no gene assigned.
- O-Phospho-L-serine <-> in the extracellular space. O-Phospho-L-serine exchange, no gene assigned.
- Putrescine <-> in the extracellular space. Putrescine exchange, no gene assigned.
- Pyoverdine P putida specific <-> in the extracellular space. Pyoverdine  P putida specific  exchange, no gene assigned.
- D-Ribose <-> in the extracellular space. D-Ribose exchange, no gene assigned.
- Riboflavin C17H20N4O6 <-> in the extracellular space. Riboflavin exchange, no gene assigned.
- L-Rhamnose <-> in the extracellular space. L-Rhamnose exchange, no gene assigned.
- N Ribosylnicotinamide <-> in the extracellular space. N-Ribosylnicotinamide Exchange, no gene assigned.
- D-Sorbitol <-> in the extracellular space. D-Sorbitol exchange, no gene assigned.
- Selenate <-> in the extracellular space. Selenate exchange, no gene assigned.
- L-Serine <-> in the extracellular space. L-Serine exchange, no gene assigned.
- Selenite <-> in the extracellular space. Selenite exchange, no gene assigned.
- Sulfate <-> in the extracellular space. Sulfate exchange, no gene assigned.
- Spermidine <-> in the extracellular space. Spermidine exchange, no gene assigned.
- Succinate <-> in the extracellular space. Succinate exchange, no gene assigned.
- Sucrose <-> in the extracellular space. Sucrose exchange, no gene assigned.
- Thiamin <-> in the extracellular space. Thiamin exchange, no gene assigned.
- L-Threonine <-> in the extracellular space. L-Threonine exchange, no gene assigned.
- Trimethylamine <-> in the extracellular space. EX_tmam_e, no gene assigned.
- 2 4 6 Trinitrotoluene <-> in the extracellular space. 2 4 6 Trinitrotoluene exchange, no gene assigned.
- Alpha,alpha'-Trehalose 6-phosphate <-> in the extracellular space. Alpha,alpha'-Trehalose 6-phosphate exchange, no gene assigned.
- Trehalose <-> in the extracellular space. Trehalose exchange, no gene assigned.
- L-Tryptophan <-> in the extracellular space. L-Tryptophan exchange, no gene assigned.
- Thiosulfate <-> in the extracellular space. Thiosulfate exchange, no gene assigned.
- L-Tyrosine <-> in the extracellular space. L-Tyrosine exchange, no gene assigned.
- Uracil <-> in the extracellular space. Uracil exchange, no gene assigned.
- Urea <-> in the extracellular space. Urea exchange, no gene assigned.
- L-Valine <-> in the extracellular space. L-Valine exchange, no gene assigned.
- Xanthine <-> in the extracellular space. Xanthine exchange, no gene assigned.
- D-Xylose <-> in the extracellular space. D-Xylose exchange, no gene assigned.
- Zinc <-> in the extracellular space. Zinc exchange, no gene assigned.